664662.50 (emmamglass/Bacterial_Pathogens_GENRE_Database): Peptidoglycan biosynthesis
Organism: Borreliella bavariensis
8 reactions and 12 genes.
The model file names no subsystems; reactions are grouped by the subsystem or pathway that their identifiers have in BiGG, VMH, KEGG or MetaCyc, so a group may be only a fragment of its pathway.
Identifiers like nio:NITINOP_1542 are KEGG genes, often of other species, which seem to stand in for this genome's matching genes.

1. [Poly-N-Acetyl-D-Glucosaminyl-(1->4)-(N-Acetyl-D-Muramoylpentapeptide)]-Diphosphoundecaprenol:[N-Acetyl-D-Glucosaminyl-(1->4)-N-Acetyl-D-Muramoylpentapeptide]-Diphosphoundecaprenol Polysaccharidetransferase, EC 2.4.1.129
   Bactoprenyl diphosphate → Undecaprenyl-diphospho-N-acetylmuramoyl--N-acetylglucosamine-L-ala-D-glu-meso-2-6-diaminopimeloyl-D-ala-D-ala  (cytosol)
   Genes: nio:NITINOP_1542 or ccl:Clocl_3308 or puf:UFO1_2382 or cpy:Cphy_1337

2. Udp-N-Acetyl-D-Glucosamine:Undecaprenyl-Diphospho-N-Acetylmuramoyl-L-Alanyl-Gamma-D-Glutamyl-Meso-2,6-Diaminopimeloyl-D-Alanyl-D-Alanine 4-Beta-N-Acetylglucosaminlytransferase, EC 2.4.1.227
   Undecaprenyl-diphospho-N-acetylmuramoyl-L-alanyl-D-glutamyl-meso-2-6-diaminopimeloyl-D-alanyl-D-alanine + UDP-N-acetylglucosamine ⇌ UDP + Undecaprenyl-diphospho-N-acetylmuramoyl--N-acetylglucosamine-L-ala-D-glu-meso-2-6-diaminopimeloyl-D-ala-D-ala  (cytosol)
   Genes: bga:BG0790

3. Undecaprenyl-diphosphate phosphohydrolase, EC 3.6.1.27
   Bactoprenyl diphosphate + H2O → Undecaprenylphosphate + Phosphate + 2 H+  (cytosol)
   Genes: bga:BG0261

4. Udpmurac(Oyl-L-Ala-D-Gamma-Glu-L-Lys-D-Ala-D-Ala):Undecaprenyl-Phosphate Phospho-N-Acetylmuramoyl-Pentapeptide-Transferase, EC 2.7.8.13
   UDPMurAc(oyl-L-Ala-D-gamma-Glu-L-Lys-D-Ala-D-Ala) + Undecaprenylphosphate ⇌ MurAc(oyl-L-Ala-D-gamma-Glu-L-Lys-D-Ala-D-Ala)-diphospho- undecaprenol + UMP  (cytosol)
   Genes: bga:BG0307

5. Udp-N-Acetylmuramoyl-L-Alanyl-Gamma-D-Glutamyl-Meso-2,6-Diaminopimeloyl-D-Alanyl-D-Alanine:Undecaprenyl-Phosphate Phospho-N-Acetylmuramoyl-Pentapeptide-Transferase, EC 2.7.8.13
   Undecaprenylphosphate + UDP-N-acetylmuramoyl-L-alanyl-D-glutamyl-6-carboxy-L-lysyl-D-alanyl- D-alanine ⇌ UMP + Undecaprenyl-diphospho-N-acetylmuramoyl-L-alanyl-D-glutamyl-meso-2-6-diaminopimeloyl-D-alanyl-D-alanine  (cytosol)
   Genes: bga:BG0307

6. Udp-N-Acetyl-D-Glucosamine:N-Acetyl-Alpha-D-Muramyl(Oyl-L-Ala-Gamma-D-Glu-L-Lys-D-Ala-D-Ala)-Diphosphoundecaprenol 4-Beta-N-Acetylglucosaminlytransferase, EC 2.4.1.227
   MurAc(oyl-L-Ala-D-gamma-Glu-L-Lys-D-Ala-D-Ala)-diphospho- undecaprenol + UDP-N-acetylglucosamine ⇌ Undecaprenyl-diphospho-N-acetylmuramoyl-(N-acetylglucosamine)-L-alanyl-gamma-D-glutamyl-L-lysyl-D-alanyl-D-alanine + UDP  (cytosol)
   Genes: bga:BG0790

7. Udp-N-Acetylmuramoyl-L-Alanyl-D-Glutamyl-L-Lysine:Alanyl-D-Alanine Ligase (Adp-Forming), EC 6.3.2.10
   UDP-N-acetylmuramoyl-L-alanyl-D-glutamyl-L-lysine + ATP + Ala-Ala ⇌ UDP-N-acetylmuramoyl-L-alanyl-D-glutamyl-L-lysyl-D-alanyl-D-alanine + ADP + Phosphate + H+  (cytosol)
   Genes: halk:CUU95_12670 or net:Neut_0908 or bga:BG0308 or hmo:HM1_1592

8. glycyl-tRNA:undecaprenyl-diphospho-N-acetylmuramoyl-(N-acetylglucosamine)-L-alanyl-D-isoglutaminyl-L-lysyl-D-alanyl-D-alanine N6-glycyltransferase, EC 2.3.2.16
   Undecaprenyl-diphospho-N-acetylmuramoyl-(N-acetylglucosamine)-L-alanyl-D-isoglutaminyl-L-lysyl-D-alanyl-D-alanine + Glycyl-tRNA(Gly) ⇌ tRNA(Gly) + Und-PP-MurNAc-(GlcNAc)-L-Ala-D-isoglutaminyl-L-Lys-(Gly)-D-Ala-D-Ala + H+  (cytosol)
   Genes: salq:SYNTR_2105

Genes: nio:NITINOP_1542, ccl:Clocl_3308, puf:UFO1_2382, cpy:Cphy_1337, bga:BG0261, bga:BG0790, halk:CUU95_12670, net:Neut_0908, bga:BG0308, hmo:HM1_1592, salq:SYNTR_2105, bga:BG0307